Peptidoglycan biosynthesis in Lactobacillus acidophilus
Subsystem of Lactobacillus acidophilus ATCC 4356 (Tjmoutinho/Lactobacillus), a genome-scale metabolic model of Lactobacillus acidophilus. It holds 7 reactions and 4 genes.
The model file names no subsystems; reactions are grouped by the subsystem or pathway that their identifiers have in BiGG, VMH, KEGG or MetaCyc, so a group may be only a fragment of its pathway.

1. UDP-N-acetylmuramoyl-L-alanyl-D-glutamate:L-lysine gamma-ligase (ADP-forming) (rxn02009_c), EC 6.3.2.7
   ATP + L-Lysine + UDP-N-acetylmuramoyl-L-alanyl-D-glutamate ⇌ ADP + Phosphate + H+ + UDP-N-acetylmuramoyl-L-alanyl-D-glutamyl-L-lysine  (cytosol)
   Genes: 1579_._22_._peg_._1476

2. Undecaprenyl-diphosphate phosphohydrolase (rxn03901_c), EC 3.6.1.27
   H2O + Bactoprenyl diphosphate → Phosphate + 2 H+ + Undecaprenylphosphate  (cytosol)

3. UDPMurAc(oyl-L-Ala-D-gamma-Glu-L-Lys-D-Ala-D-Ala):undecaprenyl-phosphate phospho-N-acetylmuramoyl-pentapeptide-transferase (rxn03903_c), EC 2.7.8.13
   Undecaprenylphosphate + UDPMurAc(oyl-L-Ala-D-gamma-Glu-L-Lys-D-Ala-D-Ala) ⇌ UMP + MurAc(oyl-L-Ala-D-gamma-Glu-L-Lys-D-Ala-D-Ala)-diphospho- undecaprenol  (cytosol)
   Genes: 1579_._22_._peg_._801

4. UDP-N-acetylmuramoyl-L-alanyl-gamma-D-glutamyl-meso-2,6-diaminopimeloyl-D-alanyl-D-alanine:undecaprenyl-phosphate phospho-N-acetylmuramoyl-pentapeptide-transferase (rxn03904_c), EC 2.7.8.13
   Undecaprenylphosphate + UDP-N-acetylmuramoyl-L-alanyl-D-glutamyl-6-carboxy-L-lysyl-D-alanyl- D-alanine ⇌ UMP + Undecaprenyl-diphospho-N-acetylmuramoyl-L-alanyl-D-glutamyl-meso-2-6-diaminopimeloyl-D-alanyl-D-alanine  (cytosol)
   Genes: 1579_._22_._peg_._801

5. UDP-N-acetyl-D-glucosamine:undecaprenyl-diphospho-N-acetylmuramoyl-L-alanyl-gamma-D-glutamyl-meso-2,6-diaminopimeloyl-D-alanyl-D-alanine 4-beta-N-acetylglucosaminlytransferase (rxn03408_c), EC 2.4.1.227
   UDP-N-acetylglucosamine + Undecaprenyl-diphospho-N-acetylmuramoyl-L-alanyl-D-glutamyl-meso-2-6-diaminopimeloyl-D-alanyl-D-alanine ⇌ UDP + Undecaprenyl-diphospho-N-acetylmuramoyl--N-acetylglucosamine-L-ala-D-glu-meso-2-6-diaminopimeloyl-D-ala-D-ala  (cytosol)
   Genes: 1579_._22_._peg_._803

6. UDP-N-acetyl-D-glucosamine:N-acetyl-alpha-D-muramyl(oyl-L-Ala-gamma-D-Glu-L-Lys-D-Ala-D-Ala)-diphosphoundecaprenol 4-beta-N-acetylglucosaminlytransferase (rxn03933_c), EC 2.4.1.227
   UDP-N-acetylglucosamine + MurAc(oyl-L-Ala-D-gamma-Glu-L-Lys-D-Ala-D-Ala)-diphospho- undecaprenol ⇌ UDP + Undecaprenyl-diphospho-N-acetylmuramoyl-(N-acetylglucosamine)-L-alanyl-gamma-D-glutamyl-L-lysyl-D-alanyl-D-alanine  (cytosol)
   Genes: 1579_._22_._peg_._803

7. Undecaprenyl-diphospho-N-acetylmuramoyl-(N-acetylglucosamine)-L-alanyl-gamma-D-glutamyl-L-lysyl-D-alanyl-D-alanine:ammonia ligase (ADP-forming) (rxn03407_c), EC 6.3.5.-
   ATP + NH3 + Undecaprenyl-diphospho-N-acetylmuramoyl-(N-acetylglucosamine)-L-alanyl-gamma-D-glutamyl-L-lysyl-D-alanyl-D-alanine → ADP + Phosphate + H+ + Undecaprenyl-diphospho-N-acetylmuramoyl-(N-acetylglucosamine)-L-alanyl-D-isoglutaminyl-L-lysyl-D-alanyl-D-alanine  (cytosol)
   Genes: 1579_._22_._peg_._1470